Pathway: Novobiocin biosynthesis - Salmonella bongori N268-08
KEGG pathway sbz00401
Organism: Salmonella bongori N268-08 (Prokaryotes > Bacteria > Enterobacteria > Salmonella)
Projected from a reference pathway through KEGG orthologs, so not all of it need apply to this organism.
Class: Metabolism > Biosynthesis of other secondary metabolites

[Reactions]
* L-Tyrosine <=> 3-(4-Hydroxyphenyl)pyruvate. L-Tyrosine + 2-Oxoglutarate <=> 3-(4-Hydroxyphenyl)pyruvate + L-Glutamate (R00734, EC 2.6.1.1, 2.6.1.57, 2.6.1.9). Catalysed by aspartate aminotransferase: A464_926; histidinol-phosphate aminotransferase: A464_2201; aromatic-amino-acid transaminase: A464_4240.
* Prephenate => 3-(4-Hydroxyphenyl)pyruvate. Prephenate + NAD+ <=> 3-(4-Hydroxyphenyl)pyruvate + CO2 + NADH + H+ (R01728, EC 1.3.1.12). Catalysed by chorismate mutase / prephenate dehydrogenase: A464_2723.
